A KEGG organism pathway
Organism: Neisseria meningitidis alpha710 (serogroup B) (Prokaryotes > Bacteria > Betaproteobacteria > Neisseria)
Genes are placed on KEGG's reference pathway by orthology. The organism may not use every step.

[Reaction sequence 1]
Step 1: Pyruvate + Thiamin diphosphate => 2-(alpha-Hydroxyethyl)thiamine diphosphate. Pyruvate + Thiamin diphosphate <=> 2-(alpha-Hydroxyethyl)thiamine diphosphate + CO2 (R00014, EC 1.2.4.1). Catalysed by pyruvate dehydrogenase E1 component: NMBB_1482.
Step 2: 2-(alpha-Hydroxyethyl)thiamine diphosphate + Enzyme N6-(lipoyl)lysine <=> [Dihydrolipoyllysine-residue acetyltransferase] S-acetyldihydrolipoyllysine + Thiamin diphosphate (R03270, EC 1.2.4.1). Catalysed by pyruvate dehydrogenase E1 component: NMBB_1482.
Step 3: [Dihydrolipoyllysine-residue acetyltransferase] S-acetyldihydrolipoyllysine => Acetyl-CoA + Enzyme N6-(dihydrolipoyl)lysine. Acetyl-CoA + Enzyme N6-(dihydrolipoyl)lysine <=> CoA + [Dihydrolipoyllysine-residue acetyltransferase] S-acetyldihydrolipoyllysine (R02569, EC 2.3.1.12). Catalysed by pyruvate dehydrogenase E2 component (dihydrolipoyllysine-residue acetyltransferase): NMBB_1484.
- Alternative to steps 1-3: Pyruvate => Acetyl-CoA. Pyruvate + CoA + NAD+ <=> Acetyl-CoA + CO2 + NADH + H+ (R00209, EC 1.2.1.104). Catalysed by pyruvate dehydrogenase E1 component: NMBB_1482; dihydrolipoyl dehydrogenase: NMBB_1485, NMBB_1673, NMBB_1683; pyruvate dehydrogenase E2 component (dihydrolipoyllysine-residue acetyltransferase): NMBB_1484.
Step 4: Enzyme N6-(dihydrolipoyl)lysine <=> Enzyme N6-(lipoyl)lysine. Enzyme N6-(dihydrolipoyl)lysine + NAD+ <=> Enzyme N6-(lipoyl)lysine + NADH + H+ (R07618, EC 1.8.1.4). Catalysed by dihydrolipoyl dehydrogenase: NMBB_1485, NMBB_1673, NMBB_1683.

[Reaction sequence 2]
Step 1: Octanoyl-[acp] => [Lipoyl-carrier protein E2]-N6-octanoyl-L-lysine. Octanoyl-[acp] + Lipoyl-carrier protein E2 <=> [Lipoyl-carrier protein E2]-N6-octanoyl-L-lysine + Acyl-carrier protein (R12427, EC 2.3.1.181). Catalysed by lipoyl(octanoyl) transferase: NMBB_1298.
Step 2: [Lipoyl-carrier protein E2]-N6-octanoyl-L-lysine => Enzyme N6-(dihydrolipoyl)lysine. [Lipoyl-carrier protein E2]-N6-octanoyl-L-lysine + [Fe-S] cluster scaffold protein carrying a [4Fe-4S]2+ cluster + 2 S-Adenosyl-L-methionine + 2 Reduced [2Fe-2S] ferredoxin + 8 H+ <=> Enzyme N6-(dihydrolipoyl)lysine + [Fe-S] cluster scaffold protein + 2 Hydrogen sulfide + 4 Fe2+ + 2 L-Methionine + 2 5'-Deoxyadenosine + 2 Oxidized [2Fe-2S] ferredoxin (R12423, EC 2.8.1.8). Catalysed by lipoyl synthase: NMBB_1297.
Step 3: From the substrate of step 1: Octanoyl-[acp] => [Glycine cleavage system H]-N6-octanoyl-L-lysine. Octanoyl-[acp] + Glycine cleavage system H <=> [Glycine cleavage system H]-N6-octanoyl-L-lysine + Acyl-carrier protein (R12428, EC 2.3.1.181). Catalysed by lipoyl(octanoyl) transferase: NMBB_1298.
Step 4: [Glycine cleavage system H]-N6-octanoyl-L-lysine => Dihydrolipoylprotein. [Glycine cleavage system H]-N6-octanoyl-L-lysine + [Fe-S] cluster scaffold protein carrying a [4Fe-4S]2+ cluster + 2 S-Adenosyl-L-methionine + 2 Reduced [2Fe-2S] ferredoxin + 8 H+ <=> Dihydrolipoylprotein + [Fe-S] cluster scaffold protein + 2 Hydrogen sulfide + 4 Fe2+ + 2 L-Methionine + 2 5'-Deoxyadenosine + 2 Oxidized [2Fe-2S] ferredoxin (R12424, EC 2.8.1.8). Catalysed by lipoyl synthase: NMBB_1297.

[Reaction sequence 3]
Step 1: Glycine + Lipoylprotein <=> [Protein]-S8-aminomethyldihydrolipoyllysine + CO2 (R03425, EC 1.4.4.2). Catalysed by glycine cleavage system P protein (glycine dehydrogenase): NMBB_1927.
Step 2: [Protein]-S8-aminomethyldihydrolipoyllysine + Tetrahydrofolate <=> Dihydrolipoylprotein + 5,10-Methylenetetrahydrofolate + Ammonia (R04125, EC 2.1.2.10). Catalysed by glycine cleavage system T protein (aminomethyltransferase): gcvT (NMBB_0632).
Step 3: Dihydrolipoylprotein <=> Lipoylprotein. Dihydrolipoylprotein + NAD+ <=> Lipoylprotein + NADH + H+ (R03815, EC 1.8.1.4). Catalysed by dihydrolipoyl dehydrogenase: NMBB_1485, NMBB_1673, NMBB_1683.
Step 4: From the substrate of step 2: Glycine + Tetrahydrofolate => Ammonia + 5,10-Methylenetetrahydrofolate. Glycine + Tetrahydrofolate + NAD+ <=> 5,10-Methylenetetrahydrofolate + Ammonia + CO2 + NADH + H+ (R01221, EC 1.4.1.27). Catalysed by glycine cleavage system P protein (glycine dehydrogenase): NMBB_1927; dihydrolipoyl dehydrogenase: NMBB_1485, NMBB_1673, NMBB_1683; glycine cleavage system T protein (aminomethyltransferase): gcvT; glycine cleavage system H protein: gcvH (NMBB_0633).

[Further reactions]
- 2-Oxoglutarate + Thiamin diphosphate => 3-Carboxy-1-hydroxypropyl-ThPP. 2-Oxoglutarate + Thiamin diphosphate <=> 3-Carboxy-1-hydroxypropyl-ThPP + CO2 (R00621, EC 1.2.4.2). Catalysed by 2-oxoglutarate dehydrogenase E1 component: sucA (NMBB_1675).
- 3-Carboxy-1-hydroxypropyl-ThPP + Enzyme N6-(lipoyl)lysine <=> [Dihydrolipoyllysine-residue succinyltransferase] S-succinyldihydrolipoyllysine + Thiamin diphosphate (R03316, EC 1.2.4.2). Catalysed by 2-oxoglutarate dehydrogenase E1 component: sucA.
- [Dihydrolipoyllysine-residue succinyltransferase] S-glutaryldihydrolipoyllysine => Enzyme N6-(dihydrolipoyl)lysine + Glutaryl-CoA. Glutaryl-CoA + Enzyme N6-(dihydrolipoyl)lysine <=> CoA + [Dihydrolipoyllysine-residue succinyltransferase] S-glutaryldihydrolipoyllysine (R02571, EC 2.3.1.61). Catalysed by 2-oxoglutarate dehydrogenase E2 component (dihydrolipoamide succinyltransferase): NMBB_1674.
- [Dihydrolipoyllysine-residue succinyltransferase] S-succinyldihydrolipoyllysine => Succinyl-CoA + Enzyme N6-(dihydrolipoyl)lysine. Succinyl-CoA + Enzyme N6-(dihydrolipoyl)lysine <=> CoA + [Dihydrolipoyllysine-residue succinyltransferase] S-succinyldihydrolipoyllysine (R02570, EC 2.3.1.61). Catalysed by 2-oxoglutarate dehydrogenase E2 component (dihydrolipoamide succinyltransferase): NMBB_1674.

[Compounds on the reference map, across all species]
CO2; Ammonia; Pyruvate; Acetyl-CoA; 2-Oxoglutarate; Glycine; Thiamin diphosphate; Succinyl-CoA; Tetrahydrofolate; 3-Methyl-2-oxobutanoic acid; 5,10-Methylenetetrahydrofolate; 4-Methyl-2-oxopentanoate; 2-Oxoadipate; Glutaryl-CoA; 2-Methylpropanoyl-CoA; (S)-3-Methyl-2-oxopentanoic acid; [Protein]-S8-aminomethyldihydrolipoyllysine; Octanoyl-CoA; Lipoylprotein; Dihydrolipoate; 3-Methylbutanoyl-CoA; Dihydrolipoylprotein; 2-(alpha-Hydroxyethyl)thiamine diphosphate; 3-Carboxy-1-hydroxypropyl-ThPP; Octanoyl-[acp]; [Dihydrolipoyllysine-residue succinyltransferase] S-glutaryldihydrolipoyllysine; Octanoic acid; Enzyme N6-(lipoyl)lysine; Enzyme N6-(dihydrolipoyl)lysine; 3-Methyl-1-hydroxybutyl-ThPP; [Dihydrolipoyllysine-residue (2-methylpropanoyl)transferase] S-(3-methylbutanoyl)dihydrolipoyllysine; 2-Methyl-1-hydroxypropyl-ThPP; [Dihydrolipoyllysine-residue (2-methylpropanoyl)transferase] S-(2-methylpropanoyl)dihydrolipoyllysine; 2-Methyl-1-hydroxybutyl-ThPP; [Dihydrolipoyllysine-residue (2-methylpropanoyl)transferase] S-(2-methylbutanoyl)dihydrolipoyllysine; (S)-2-Methylbutanoyl-CoA; Lipoyl-AMP; (R)-Lipoate; [Dihydrolipoyllysine-residue succinyltransferase] S-succinyldihydrolipoyllysine; [Dihydrolipoyllysine-residue acetyltransferase] S-acetyldihydrolipoyllysine; [Glycine cleavage system H]-N6-octanoyl-L-lysine; [Lipoyl-carrier protein E2]-N6-octanoyl-L-lysine; Dihydrolipoyl-AMP; 4-Carboxy-1-hydroxybutyryl-ThPP

Name of this pathway: Lipoic acid metabolism - Neisseria meningitidis alpha710 (serogroup B)
KEGG pathway nmp00785
Class: Metabolism > Metabolism of cofactors and vitamins

[Modules complete in this genome]
- Glycine cleavage system (M00621)
- Pyruvate oxidation, pyruvate => acetyl-CoA (M00307)
- Lipoic acid biosynthesis, plants and bacteria, octanoyl-ACP => dihydrolipoyl-E2/H (M00881)

[Related pathways]
- Citrate cycle (TCA cycle); Fatty acid biosynthesis; Glycine, serine and threonine metabolism; Valine, leucine and isoleucine degradation; Lysine degradation; Pyruvate metabolism
